De Novo Triacylglycerol Biosynthesis TG(18:1(9Z)/18:1(9Z)/20:4(5Z,8Z,11Z,14Z)) (SMP0086126, PW087145)

Organism: Caenorhabditis elegans
Category: Metabolic

Reactions:
1. NADH + Dihydroxyacetone phosphate + Hydrogen Ion => NAD + Glycerol 3-phosphate; enzyme: Glycerol-3-phosphate dehydrogenase [NAD(+)], cytoplasmic (gpdh-2)
2. Oleoyl-CoA + Glycerol 3-phosphate => Coenzyme A + LPA(18:1(9Z)/0:0); enzyme: Probable glycerol-3-phosphate acyltransferase, mitochondrial (acl-6)
3. Transport: LPA(18:1(9Z)/0:0) [Mitochondrial Outer Membrane] => LPA(18:1(9Z)/0:0) [Endoplasmic Reticulum Membrane]
4. LPA(18:1(9Z)/0:0) + Oleoyl-CoA => Coenzyme A + PA(18:1(9Z)/18:1(9Z)); enzyme: Putative 1-acyl-sn-glycerol-3-phosphate acyltransferase acl-1 (acl-1)
5. Water + PA(18:1(9Z)/18:1(9Z)) => DG(18:1(9Z)/18:1(9Z)/0:0) + Phosphate; enzyme: LiPIN (Mammalian lipodystrophy associated) homolog (lpin-1)
6. DG(18:1(9Z)/18:1(9Z)/0:0) + Arachidonyl-CoA => Coenzyme A + TG(18:1(9Z)/18:1(9Z)/20:4(5Z,8Z,11Z,14Z))[iso3]; enzyme: O-acyltransferase (mboa-2)

Linked pathways:
Glycolysis via Dihydroxyacetone phosphate

Proteins:
Probable glycerol-3-phosphate dehydrogenase 2 (gpdh-2, P34517); O-acyltransferase (mboa-2, Q9NCE1); LiPIN (Mammalian lipodystrophy associated) homolog (lpin-1, Q9XXT5); Putative 1-acyl-sn-glycerol-3-phosphate acyltransferase acl-1 (acl-1, Q93841); Probable glycerol-3-phosphate acyltransferase, mitochondrial (acl-6, Q22949)

Metabolites:
Arachidonyl-CoA; Coenzyme A; DG(18:1(9Z)/18:1(9Z)/0:0); Dihydroxyacetone phosphate; Glycerol 3-phosphate; Hydrogen Ion; LPA(18:1(9Z)/0:0); NAD; NADH; Oleoyl-CoA; PA(18:1(9Z)/18:1(9Z)); Phosphate; TG(18:1(9Z)/18:1(9Z)/20:4(5Z,8Z,11Z,14Z))[iso3]; Water

Summary:
A triglyceride (TG, triacylglycerol, TAG, or triacylglyceride) is an ester derived from glycerol and three fatty acids. Triglycerides are the main constituents of body fat in humans and other animals, as well as vegetable fat (Wikipedia). De novo biosynthesis of triglycerides is also known as the phosphatidic acid pathway. All membrane-localized enzymes are coloured dark green in the image. First, dihydroxyacetone phosphate (or glycerone phosphate) from glycolysis is used by the cytoplasmic enzyme glycerol-3-phosphate dehydrogenase [NAD(+)] to synthesize sn-glycerol 3-phosphate. Second, the mitochondrial outer membrane enzyme glycerol-3-phosphate acyltransferase esterifies an acyl-group to the sn-1 position of sn-glycerol 3-phosphate to form 1-acyl-sn-glycerol 3-phosphate (lysophosphatidic acid or LPA). The next three steps are localized to the endoplasmic reticulum membrane. The enzyme 1-acyl-sn-glycerol-3-phosphate acyltransferase converts LPA into phosphatidic acid (1,2-diacyl-sn-glycerol 3-phosphate) by esterifying an acyl-group to the sn-2 position of the glycerol backbone. Next, phosphatidate phosphatase catalyzes the conversion of phosphatidic acid into diacylglycerol. Last, the enzyme diacylglycerol O-acyltransferase synthesizes triacylglycerol from diacylglycerol and a fatty acyl-CoA.